Pathway: Sulfur cycle - Euwallacea similis
KEGG pathway esim01320
Organism: Euwallacea similis (Eukaryotes > Animals > Insects > Coleoptera)
Derived from the reference map by orthology, which does not show that the pathway is active here.
Class: Pathway map

Reactions
Sulfate => Adenylyl sulfate. ATP + Sulfate <=> Diphosphate + Adenylyl sulfate (R00529, EC 2.7.7.4). Catalysed by 3'-phosphoadenosine 5'-phosphosulfate synthase: 136413917, 136418162.
Adenylyl sulfate => 3'-Phosphoadenylyl sulfate. ATP + Adenylyl sulfate <=> ADP + 3'-Phosphoadenylyl sulfate (R00509, EC 2.7.1.25). Catalysed by 3'-phosphoadenosine 5'-phosphosulfate synthase: 136413917, 136418162.
